AGORA2 Staphylococcus epidermidis NIH051475: Nucleotide sugar metabolism
Organism: Staphylococcus epidermidis NIH051475
4 reactions and 7 genes.

- CDP-3,6-dideoxy-D-glucose ⇌ CDP-3,6-dideoxy-D-mannose in the cytosol. CDP-3,6-dideoxy-D-glucose 2-epimerase, encoded by HMPREF1385_RS00690 or wecB [WP_001829933.1].
- ADP + D-Glucose 1-phosphate + H+ ⇌ ADP alpha-D-glucoside(2-) + phosphate in the cytosol. ADP:glucose-1-phosphate adenylyltransferase, encoded by WP_002438012.1.
- ADP + H+ + alpha-D-Ribose 5-phosphate ⇌ ADPribose + phosphate in the cytosol. ADP:D-ribose-5-phosphate adenylyltransferase, encoded by HMPREF1385_RS11060 or tagD [WP_001833002.1].
- ATP + alpha-D-Ribose 5-phosphate ⇌ ADP + H+ + D-Ribose 1,5-bisphosphate in the cytosol. ATP:D-ribose-5-phosphate 1-phosphotransferase, encoded by EQW00_RS04115 [WP_002457127.1] or HMPREF1385_RS00650.

Genes: HMPREF1385_RS00690, wecB, WP_002438012.1, HMPREF1385_RS11060, tagD, EQW00_RS04115, HMPREF1385_RS00650